One subsystem of EMBL GEMs Scardovia inopinata JCM 12537, a genome-scale metabolic model of Scardovia inopinata JCM 12537: 4 reactions and 3 genes.
The model file names no subsystems; reactions are grouped by the subsystem or pathway that their identifiers have in BiGG, VMH, KEGG or MetaCyc, so a group may be only a fragment of its pathway.

reaction | equation | compartment | EC | gene rule | PMID
Tetrahydrodipicolinate acetyltransferase | Acetyl-CoA + H2O + 2,3,4,5-Tetrahydrodipicolinate => CoA + N Acetyl L 2 amino 6 oxopimelate | cytosol | 2.3.1.-, 2.3.1.89 | WP_006293309.1 | -
Acetyl L L diaminopimelate aminotransferase | L-Glutamate + N Acetyl L 2 amino 6 oxopimelate => 2-Oxoglutarate + N6 Acetyl LL 2 6 diaminopimelate | cytosol | - | WP_081442819.1 | -
N6 acetyl LL 2 6 diaminoheptanedioate amidohydrolase | H2O + N6 Acetyl LL 2 6 diaminopimelate <=> LL-2,6-Diaminoheptanedioate + Acetate | cytosol | - | WP_006293308.1 | -
5 deoxyribos 5 ylhomocysteinase | H2O + S-Ribosyl-L-homocysteine => L-Homocysteine + D-Ribose | cytosol | 4.4.1.21 | - | -

Subsystem: Amino acids and related molecules